A KEGG organism pathway
Organism: Thermococcus profundus (Prokaryotes > Archaea > Methanobacteriota > Thermococcus) (part 3 of 3)
Genes are placed on KEGG's reference pathway by orthology. The organism may not use every step.

Further reactions:
  L-Glutamate <=> L-Glutamine. L-Glutamine + H2O <=> L-Glutamate + Ammonia (R00256, EC 3.5.1.2). Catalysed by phosphoribosylformylglycinamidine synthase subunit PurQ / glutaminase: A3L09_08510.
  2-Oxoglutarate <=> L-Glutamate. 2 L-Glutamate + NADP+ <=> L-Glutamine + 2-Oxoglutarate + NADPH + H+ (R00114, EC 1.4.1.13). Catalysed by glutamate synthase (NADPH) small chain: A3L09_00320, A3L09_01350, A3L09_07050, A3L09_08255.
  2-Oxoglutarate <=> L-Glutamate. L-Glutamate + NAD+ + H2O <=> 2-Oxoglutarate + Ammonia + NADH + H+ (R00243, EC 1.4.1.3). Catalysed by glutamate dehydrogenase (NAD(P)+): A3L09_03580.
  (4R)-4-Hydroxy-2-oxoglutarate <=> L-erythro-4-Hydroxyglutamate. L-erythro-4-Hydroxyglutamate + 2-Oxoglutarate <=> (4R)-4-Hydroxy-2-oxoglutarate + L-Glutamate (R05052, EC 2.6.1.1). Catalysed by aspartate aminotransferase: A3L09_03190.
  Glycine <=> L-2-Amino-3-oxobutanoic acid. Acetyl-CoA + Glycine <=> CoA + L-2-Amino-3-oxobutanoic acid (R00371, EC 2.3.1.29). Catalysed by glycine C-acetyltransferase: A3L09_02170.
  L-Threonine <=> L-2-Amino-3-oxobutanoic acid. L-Threonine + NAD+ <=> L-2-Amino-3-oxobutanoic acid + NADH + H+ (R01465, EC 1.1.1.103). Catalysed by threonine 3-dehydrogenase: tdh (A3L09_07860).
  Ammonia <=> Carbamoyl phosphate. ATP + Ammonia + HCO3- <=> ADP + Carbamoyl phosphate + H2O (R00150, EC 2.7.2.2). Catalysed by carbamate kinase: A3L09_00275.
  L-Aspartate <=> D-Aspartate (R00491, EC 5.1.1.13). Catalysed by aspartate racemase: A3L09_06500, A3L09_07380.
  Acetate <=> Acetyl-CoA. ATP + Acetate + CoA <=> ADP + Acetyl-CoA + Orthophosphate (R00229, EC 6.2.1.13). Catalysed by acetate---CoA ligase (ADP-forming) subunit alpha: A3L09_01635, A3L09_04230, A3L09_08445, A3L09_10070; acetate---CoA ligase (ADP-forming) subunit beta: A3L09_07150, A3L09_08450.
  alpha-D-Ribose 1,2-cyclic phosphate 5-phosphate <=> D-Ribose 1,5-bisphosphate. alpha-D-Ribose 1,2-cyclic phosphate 5-phosphate + H2O <=> D-Ribose 1,5-bisphosphate (R10205, EC 3.1.4.55). Catalysed by phosphoribosyl 1,2-cyclic phosphate phosphodiesterase: A3L09_03885.
  Acetyl phosphate <=> Acetate. Acetyl phosphate + H2O <=> Acetate + Orthophosphate (R00317, EC 3.6.1.7). Catalysed by acylphosphatase: A3L09_10345.
  L-Cysteate <=> 3-Sulfopyruvate. L-Cysteate + 2-Oxoglutarate <=> 3-Sulfopyruvate + L-Glutamate (R02433, EC 2.6.1.1). Catalysed by aspartate aminotransferase: A3L09_03190.
  3-Sulfinylpyruvate <=> 3-Sulfino-L-alanine. 3-Sulfino-L-alanine + 2-Oxoglutarate <=> 3-Sulfinylpyruvate + L-Glutamate (R02619, EC 2.6.1.1). Catalysed by aspartate aminotransferase: A3L09_03190.
  Mercaptopyruvate <=> L-Cysteine. L-Cysteine + 2-Oxoglutarate <=> Mercaptopyruvate + Glutamate (R00896, EC 2.6.1.1). Catalysed by aspartate aminotransferase: A3L09_03190.
  Phosphoenolpyruvate <=> Pyruvate. Nucleoside triphosphate + Pyruvate <=> NDP + Phosphoenolpyruvate (R02320, EC 2.7.1.40). Catalysed by pyruvate kinase: A3L09_04410.
  Oxaloacetate <=> L-Aspartate. L-Aspartate + H2O + Oxygen <=> Oxaloacetate + Ammonia + Hydrogen peroxide (R00357, EC 1.4.3.16). Catalysed by L-aspartate oxidase: A3L09_09200.
  Oxaloacetate <=> Pyruvate. Oxaloacetate + 2 Sodium cation <=> Pyruvate + CO2 + 2 Sodium cation (R12212, EC 7.2.4.2). Catalysed by carboxybiotin decarboxylase: A3L09_02345.
  Glyoxylate <=> Glycolate. Glycolate + NAD+ <=> Glyoxylate + NADH + H+ (R00717, EC 1.1.1.26). Catalysed by glyoxylate reductase: A3L09_00705, A3L09_09455.
  D-Glutamate <=> D-Glutamine. D-Glutamine + H2O <=> D-Glutamate + Ammonia (R01579, EC 3.5.1.2). Catalysed by phosphoribosylformylglycinamidine synthase subunit PurQ / glutaminase: A3L09_08510.
  5'-Methylthioadenosine <=> 5'-S-Methyl-5'-thioinosine. 5'-Methylthioadenosine + H2O <=> 5'-S-Methyl-5'-thioinosine + Ammonia (R09660, EC 3.5.4.31). Catalysed by 5-methylthioadenosine/S-adenosylhomocysteine deaminase: A3L09_00790, A3L09_08785.
  D-Ribulose 5-phosphate <=> D-Ribitol 5-phosphate. D-Ribitol 5-phosphate + NADP+ <=> D-Ribulose 5-phosphate + NADPH + H+ (R01525, EC 1.1.1.405). Catalysed by ribitol-5-phosphate 2-dehydrogenase (NADP+) / D-ribitol-5-phosphate cytidylyltransferase: A3L09_01820.
  GDP <=> GTP. GTP + Pyruvate <=> GDP + Phosphoenolpyruvate (R00430, EC 2.7.1.40). Catalysed by pyruvate kinase: A3L09_04410.
  GTP <=> 3',5'-Cyclic GMP. GTP <=> 3',5'-Cyclic GMP + Diphosphate (R00434, EC 4.6.1.1). Catalysed by adenylate cyclase, class 2: A3L09_07970, A3L09_08375.
  Xanthosine 5'-phosphate <=> Xanthosine. Xanthosine 5'-phosphate + H2O <=> Xanthosine + Orthophosphate (R02719, EC 3.1.3.5). Catalysed by 5'/3'-nucleotidase: A3L09_06520.
  dGTP <=> dGMP. dGTP + H2O <=> dGMP + Diphosphate (R01855, EC 3.6.1.-). Catalysed by XTP/dITP diphosphohydrolase: A3L09_00980.
  Deoxyguanosine <=> dGMP. dGMP + H2O <=> Deoxyguanosine + Orthophosphate (R01968, EC 3.1.3.5). Catalysed by 5'/3'-nucleotidase: A3L09_06520.
  GTP <=> 7,8-Dihydroneopterin 2',3'-cyclic phosphate. GTP + H2O <=> 7,8-Dihydroneopterin 2',3'-cyclic phosphate + Formate + Diphosphate (R10348, EC 3.5.4.39). Catalysed by GTP cyclohydrolase IV: A3L09_06655.
  Dihydroneopterin phosphate <=> 6-(Hydroxymethyl)-7,8-dihydropterin. Dihydroneopterin phosphate <=> 6-(Hydroxymethyl)-7,8-dihydropterin + Glycolaldehyde phosphate (R11718, EC 4.1.2.59). Catalysed by dihydroneopterin phosphate aldolase: A3L09_06605.
  GTP <=> dGTP. GTP + Formate <=> dGTP + CO2 + H2O (R11633, EC 1.1.98.6). Catalysed by ribonucleoside-triphosphate reductase (formate): A3L09_00955.
  Adenylyl sulfate <=> P1,P4-Bis(5'-adenosyl)tetraphosphate. Adenylyl sulfate + ATP <=> Sulfate + P1,P4-Bis(5'-adenosyl)tetraphosphate (R01618, EC 2.7.7.53). Catalysed by ATP adenylyltransferase: A3L09_02280, A3L09_08140.
  P1,P4-Bis(5'-adenosyl)tetraphosphate <=> ADP. ADP + ATP <=> Orthophosphate + P1,P4-Bis(5'-adenosyl)tetraphosphate (R00126, EC 2.7.7.53). Catalysed by ATP adenylyltransferase: A3L09_02280, A3L09_08140.
  ATP <=> 3',5'-Cyclic AMP. ATP <=> 3',5'-Cyclic AMP + Diphosphate (R00089, EC 4.6.1.1). Catalysed by adenylate cyclase, class 2: A3L09_07970, A3L09_08375.
  dATP <=> dADP. dATP + Pyruvate <=> dADP + Phosphoenolpyruvate (R01138, EC 2.7.1.40). Catalysed by pyruvate kinase: A3L09_04410.
  dADP <=> dAMP. ATP + dAMP <=> ADP + dADP (R01547, EC 2.7.4.3). Catalysed by adenylate kinase: A3L09_02660, A3L09_03570, A3L09_06870; adenylate kinase: A3L09_04160.
  dAMP <=> Deoxyadenosine. dAMP + H2O <=> Deoxyadenosine + Orthophosphate (R02088, EC 3.1.3.5). Catalysed by 5'/3'-nucleotidase: A3L09_06520.
  ATP <=> dATP. ATP + Formate <=> dATP + CO2 + H2O (R11634, EC 1.1.98.6). Catalysed by ribonucleoside-triphosphate reductase (formate): A3L09_00955.
  Hydrogen sulfide <=> Sulfur. Hydrogen sulfide + NAD+ <=> Sulfur + NADH + H+ (R10419, EC 1.8.1.18). Catalysed by CoA-dependent NAD(P)H sulfur oxidoreductase: A3L09_04710.
  Hydrogen sulfide <=> Sulfur. Hydrogen sulfide + NADP+ <=> Sulfur + NADPH + H+ (R10438, EC 1.8.1.18). Catalysed by CoA-dependent NAD(P)H sulfur oxidoreductase: A3L09_04710.
  Cob(I)yrinate a,c diamide <=> Adenosyl cobyrinate a,c diamide. Cob(I)yrinate a,c diamide + ATP <=> Adenosyl cobyrinate a,c diamide + Triphosphate (R05220, EC 2.5.1.17). Catalysed by cob(I)alamin adenosyltransferase: A3L09_04615; cob(I)alamin adenosyltransferase: A3L09_01255.
  3-Methyl-2-oxobutanoic acid <=> L-Valine. L-Valine + Pyruvate <=> 3-Methyl-2-oxobutanoic acid + L-Alanine (R01215, EC 2.6.1.66). Catalysed by alanine-synthesizing transaminase: A3L09_08125.
  2-Oxobutanoate <=> Propanoyl-CoA. 2 Oxidized ferredoxin + 2-Oxobutanoate + CoA <=> 2 Reduced ferredoxin + Propanoyl-CoA + CO2 + 2 H+ (R01199, EC 1.2.7.1). Catalysed by pyruvate ferredoxin oxidoreductase alpha subunit: porA; pyruvate ferredoxin oxidoreductase beta subunit: A3L09_01335; pyruvate ferredoxin oxidoreductase delta subunit: porD; 2-oxoisovalerate/pyruvate ferredoxin oxidoreductase gamma subunit: A3L09_01305.
  (S)-3-Methyl-2-oxopentanoic acid <=> (S)-2-Methylbutanoyl-CoA. (S)-3-Methyl-2-oxopentanoic acid + CoA + 2 Oxidized ferredoxin <=> (S)-2-Methylbutanoyl-CoA + CO2 + 2 Reduced ferredoxin + H+ (R08567, EC 1.2.7.7). Catalysed by 2-oxoisovalerate ferredoxin oxidoreductase alpha subunit: porA (A3L09_01315); 2-oxoisovalerate ferredoxin oxidoreductase beta subunit: A3L09_01320; 2-oxoisovalerate ferredoxin oxidoreductase delta subunit: vorD (A3L09_01310); 2-oxoisovalerate/pyruvate ferredoxin oxidoreductase gamma subunit: A3L09_01305.
  D-Fructose 1-phosphate <=> Glycerone phosphate. D-Fructose 1-phosphate <=> Glycerone phosphate + D-Glyceraldehyde (R02568, EC 4.1.2.13). Catalysed by fructose 1,6-bisphosphate aldolase/phosphatase: A3L09_00290; fructose-bisphosphate aldolase, class I: A3L09_05840.
  beta-D-Glucose <=> beta-D-Glucose 6-phosphate. beta-D-Glucose + ADP <=> beta-D-Glucose 6-phosphate + AMP (R09086, EC 2.7.1.147). Catalysed by ADP-dependent phosphofructokinase/glucokinase: A3L09_05575, A3L09_08760.
  CTP <=> CMP. CTP + H2O <=> CMP + Diphosphate (R00515, EC 3.6.1.-). Catalysed by nucleoside triphosphate pyrophosphatase: A3L09_02920.
  CMP <=> Cytidine. CMP + H2O <=> Cytidine + Orthophosphate (R00511, EC 3.1.3.5). Catalysed by 5'/3'-nucleotidase: A3L09_06520.
  CMP <=> Cytidine. ATP + Cytidine <=> ADP + CMP (R00513, EC 2.7.1.213). Catalysed by cytidine kinase: A3L09_01070.
  CDP <=> CMP. ATP + CMP <=> ADP + CDP (R00512, EC 2.7.4.25). Catalysed by CMP/dCMP kinase: A3L09_02675.
  dCTP <=> dUTP. dCTP + H2O <=> dUTP + Ammonia (R02325, EC 3.5.4.13). Catalysed by dCTP deaminase: A3L09_09745.
  dUDP <=> dUMP. ATP + dUMP <=> ADP + dUDP (R02098, EC 2.7.4.9). Catalysed by dTMP kinase: A3L09_03060.
  dUMP <=> dCMP. dCMP + H2O <=> dUMP + Ammonia (R01663, EC 3.5.4.12). Catalysed by dCMP deaminase: A3L09_04820.
  dUTP <=> UTP. UTP + Formate <=> dUTP + CO2 + H2O (R11635, EC 1.1.98.6). Catalysed by ribonucleoside-triphosphate reductase (formate): A3L09_00955.
  CTP <=> dCTP. CTP + Formate <=> dCTP + CO2 + H2O (R11636, EC 1.1.98.6). Catalysed by ribonucleoside-triphosphate reductase (formate): A3L09_00955.
  Glutaconyl-1-CoA <=> Crotonoyl-CoA. Glutaconyl-1-CoA <=> Crotonoyl-CoA + CO2 (R03028, EC 1.3.8.6, 7.2.4.5). Catalysed by carboxybiotin decarboxylase: A3L09_02345.
  L-Serine <=> 5,10-Methylenetetrahydromethanopterin. L-Serine + 5,6,7,8-Tetrahydromethanopterin <=> 5,10-Methylenetetrahydromethanopterin + Glycine + H2O (R09099, EC 2.1.2.1). Catalysed by glycine hydroxymethyltransferase: A3L09_07345.
  alpha-D-Ribose 1-phosphate <=> D-Ribose 5-phosphate (R01057, EC 5.4.2.2, 5.4.2.7). Catalysed by phosphomannomutase / phosphoglucomutase: A3L09_08750; phosphopentomutase: A3L09_09110.
  UMP <=> UTP. UTP + H2O <=> UMP + Diphosphate (R00662, EC 3.6.1.-). Catalysed by nucleoside triphosphate pyrophosphatase: A3L09_02920.
  UMP <=> Uridine. UMP + H2O <=> Uridine + Orthophosphate (R00963, EC 3.1.3.5). Catalysed by 5'/3'-nucleotidase: A3L09_06520.
  UMP <=> Uracil. UMP + Diphosphate <=> Uracil + 5-Phospho-alpha-D-ribose 1-diphosphate (R00966, EC 2.4.2.9). Catalysed by uracil phosphoribosyltransferase: A3L09_06775.
  Riboflavin <=> FMN. CTP + Riboflavin <=> CDP + FMN (R08574, EC 2.7.1.161). Catalysed by riboflavin kinase, archaea type: A3L09_08180.
  Thiamin diphosphate <=> Thiamin monophosphate. Thiamin diphosphate + H2O <=> Thiamin monophosphate + Orthophosphate (R00615, EC 3.6.1.15). Catalysed by nucleoside-triphosphatase: A3L09_04385.
  Thiamin diphosphate <=> Thiamin triphosphate. Thiamin diphosphate + ADP <=> Thiamin triphosphate + AMP (R11319, EC 2.7.4.3). Catalysed by adenylate kinase: A3L09_02660, A3L09_03570, A3L09_06870.
  Inositol 1-phosphate <=> myo-Inositol. Inositol 1-phosphate + H2O <=> myo-Inositol + Orthophosphate (R01185, EC 3.1.3.25). Catalysed by myo-inositol-1(or 4)-monophosphatase: A3L09_06785.
  Triacylated phosphatidyl-myo-inositol monomannoside <=> Triacylated phosphatidyl-myo-inositol dimannoside. GDP-D-mannose + Triacylated phosphatidyl-myo-inositol monomannoside <=> GDP + Triacylated phosphatidyl-myo-inositol dimannoside (R12041, EC 2.4.1.346). Catalysed by phosphatidyl-myo-inositol dimannoside synthase: A3L09_10135.
  Phosphatidyl-myo-inositol monomannoside <=> Phosphatidyl-myo-inositol dimannoside. GDP-D-mannose + Phosphatidyl-myo-inositol monomannoside <=> GDP + Phosphatidyl-myo-inositol dimannoside (R12040, EC 2.4.1.346). Catalysed by phosphatidyl-myo-inositol dimannoside synthase: A3L09_10135.
  2-Polyprenyl-6-methoxy-1,4-benzoquinone <=> 2-Polyprenyl-3-methyl-6-methoxy-1,4-benzoquinone. 2-Polyprenyl-6-methoxy-1,4-benzoquinone + S-Adenosyl-L-methionine <=> 2-Polyprenyl-3-methyl-6-methoxy-1,4-benzoquinone + S-Adenosyl-L-homocysteine (R08774). Catalysed by demethylmenaquinone methyltransferase / 2-methoxy-6-polyprenyl-1,4-benzoquinol methylase: A3L09_01405.
  Links Ubiquinol and Ubiquinone. 2 Ubiquinol + Oxygen + 4 H+ <=> 2 Ubiquinone + 2 H2O + 4 H+ (R11325, EC 7.1.1.7). Catalysed by cytochrome bd ubiquinol oxidase subunit I: A3L09_01470; cytochrome bd ubiquinol oxidase subunit II: A3L09_01465.
  L-Aspartate 4-semialdehyde <=> L-Homocysteine. Hydrogen sulfide + L-Aspartate 4-semialdehyde + 2 Reduced ferredoxin + 2 H+ <=> L-Homocysteine + H2O + 2 Oxidized ferredoxin (R12505, EC 2.8.1.16). Catalysed by L-aspartate semialdehyde sulfurtransferase ferredoxin: A3L09_05910.
  D-Glucose + ADP-glucose <=> alpha,alpha-Trehalose. ADP-glucose + D-Glucose <=> alpha,alpha-Trehalose + ADP (R08946, EC 2.4.1.245). Catalysed by trehalose synthase: A3L09_09045.
  UDP-glucose <=> alpha,alpha-Trehalose. UDP-glucose + D-Glucose <=> alpha,alpha-Trehalose + UDP (R11306, EC 2.4.1.245). Catalysed by trehalose synthase: A3L09_09045.
  Adenosyl cobyrinate hexaamide <=> Adenosyl cobinamide. Adenosyl cobyrinate hexaamide + (R)-1-Aminopropan-2-ol <=> Adenosyl cobinamide + H2O (R05226, EC 3.5.1.90). Catalysed by adenosylcobinamide hydrolase: A3L09_09540.
  Nicotinate D-ribonucleotide <=> Nicotinate. Nicotinate D-ribonucleotide + Diphosphate + ADP + Orthophosphate <=> Nicotinate + 5-Phospho-alpha-D-ribose 1-diphosphate + ATP + H2O + H+ (R01724, EC 6.3.4.21). Catalysed by nicotinate phosphoribosyltransferase: A3L09_00340.
  Nicotinate <=> Nicotinamide. Nicotinamide + H2O <=> Nicotinate + Ammonia (R01268, EC 3.5.1.19). Catalysed by nicotinamidase/pyrazinamidase: A3L09_07550.
  Nicotinate D-ribonucleotide <=> Nicotinate D-ribonucleoside. Nicotinate D-ribonucleotide + H2O <=> Nicotinate D-ribonucleoside + Orthophosphate (R03346, EC 3.1.3.5). Catalysed by 5'/3'-nucleotidase: A3L09_06520.
  NAD+ <=> NADP+. ATP + NAD+ <=> ADP + NADP+ (R00104, EC 2.7.1.23). Catalysed by NAD+ kinase: ppnK (A3L09_00015).
  NAD+ <=> Nicotinamide. NAD+ + Histone N6-acetyl-L-lysine + H2O <=> Nicotinamide + Histone-L-lysine + O-Acetyl-ADP-ribose + H+ (R10633, EC 2.3.1.286). Catalysed by NAD-dependent protein deacetylase/lipoamidase: A3L09_07335.
  NAD+ <=> Nicotinamide. NAD+ + Protein N6-acetyl-L-lysine + H2O <=> Nicotinamide + Protein lysine + O-Acetyl-ADP-ribose + H+ (R10634, EC 2.3.1.286). Catalysed by NAD-dependent protein deacetylase/lipoamidase: A3L09_07335.
  dGDP <=> dGTP. dGTP + Pyruvate <=> dGDP + Phosphoenolpyruvate (R01858, EC 2.7.1.40). Catalysed by pyruvate kinase: A3L09_04410.
  dCDP <=> dCMP. ATP + dCMP <=> ADP + dCDP (R01665, EC 2.7.4.25). Catalysed by CMP/dCMP kinase: A3L09_02675.
  4-Methyl-2-oxopentanoate <=> 3-Methylbutanoyl-CoA. 4-Methyl-2-oxopentanoate + CoA + 2 Oxidized ferredoxin <=> 3-Methylbutanoyl-CoA + CO2 + 2 Reduced ferredoxin + H+ (R08566, EC 1.2.7.7). Catalysed by 2-oxoisovalerate ferredoxin oxidoreductase alpha subunit: porA; 2-oxoisovalerate ferredoxin oxidoreductase beta subunit: A3L09_01320; 2-oxoisovalerate ferredoxin oxidoreductase delta subunit: vorD; 2-oxoisovalerate/pyruvate ferredoxin oxidoreductase gamma subunit: A3L09_01305.
  Formate <=> CO2. Formate + Coenzyme F420 <=> CO2 + Reduced coenzyme F420 (R10797, EC 1.17.98.3). Catalysed by formate dehydrogenase (coenzyme F420) alpha subunit: A3L09_08935.
  Indole <=> L-Tryptophan. L-Serine + Indole <=> L-Tryptophan + H2O (R00674, EC 4.2.1.20). Catalysed by tryptophan synthase beta chain: A3L09_03650.
  O-Phospho-L-serine <=> L-Serine. ADP + L-Serine <=> AMP + O-Phospho-L-serine (R12342, EC 2.7.1.226). Catalysed by L-serine kinase (ADP): A3L09_00460.
  Thymidine <=> dTMP. ATP + Thymidine <=> ADP + dTMP (R01567, EC 2.7.1.21). Catalysed by thymidine kinase: A3L09_09645.
  dTTP <=> dTMP. dTTP + H2O <=> dTMP + Diphosphate (R11323, EC 3.6.1.-). Catalysed by nucleoside triphosphate pyrophosphatase: A3L09_02920.
  Thymidine <=> dTMP. dTMP + H2O <=> Thymidine + Orthophosphate (R01569, EC 3.1.3.5). Catalysed by 5'/3'-nucleotidase: A3L09_06520.
  Biotin <=> Biotinyl-5'-AMP. ATP + Biotin <=> Diphosphate + Biotinyl-5'-AMP (R01074, EC 6.3.4.15). Catalysed by BirA family transcriptional regulator, biotin operon repressor / biotin---[acetyl-CoA-carboxylase] ligase: A3L09_03670, A3L09_05850.
  Biotinyl-5'-AMP <=> Holo-[carboxylase]. Biotinyl-5'-AMP + Apo-[carboxylase] <=> AMP + Holo-[carboxylase] (R05145, EC 6.3.4.15). Catalysed by BirA family transcriptional regulator, biotin operon repressor / biotin---[acetyl-CoA-carboxylase] ligase: A3L09_03670, A3L09_05850.
  Starch <=> Dextrin. Starch <=> Dextrin + Maltose (R02112, EC 3.2.1.1, 3.2.1.133). Catalysed by alpha-amylase: A3L09_01615; cyclomaltodextrinase / maltogenic alpha-amylase / neopullulanase: A3L09_07315.
  Starch <=> Cyclomaltodextrin (R11260, EC 2.4.1.19). Catalysed by cyclomaltodextrin glucanotransferase: A3L09_02000.
  Cyclomaltodextrin <=> Maltodextrin. Cyclomaltodextrin + H2O <=> Maltodextrin (R03122, EC 3.2.1.54). Catalysed by cyclomaltodextrinase / maltogenic alpha-amylase / neopullulanase: A3L09_07315.
  Maltodextrin <=> Maltose. Maltodextrin + H2O <=> Maltose (R11262, EC 3.2.1.1, 3.2.1.133). Catalysed by alpha-amylase: A3L09_01615; cyclomaltodextrinase / maltogenic alpha-amylase / neopullulanase: A3L09_07315.
  Maltose <=> D-Glucose. Amylose + n D-Glucose <=> n Maltose (R05196, EC 2.4.1.25). Catalysed by 4-alpha-glucanotransferase: A3L09_01880.
  S-Adenosyl-L-homocysteine <=> S-Inosyl-L-homocysteine. S-Adenosyl-L-homocysteine + H2O <=> S-Inosyl-L-homocysteine + Ammonia (R00193, EC 3.5.4.28). Catalysed by 5-methylthioadenosine/S-adenosylhomocysteine deaminase: A3L09_00790, A3L09_08785.
  Reduced FMN <=> Prenylated FMNH2. Dimethylallyl phosphate + Reduced FMN <=> Prenylated FMNH2 + Orthophosphate (R11225, EC 2.5.1.129). Catalysed by flavin prenyltransferase: A3L09_07980.
  Molybdoenzyme molybdenum cofactor <=> Guanylyl molybdenum cofactor. Molybdoenzyme molybdenum cofactor + GTP <=> Guanylyl molybdenum cofactor + Diphosphate (R11581, EC 2.7.7.77). Catalysed by molybdenum cofactor guanylyltransferase: A3L09_03425.
  5-Oxoproline <=> L-Glutamate. ATP + 5-Oxoproline + 2 H2O <=> ADP + Orthophosphate + L-Glutamate (R00251, EC 3.5.2.9). Catalysed by 5-oxoprolinase (ATP-hydrolysing) subunit A: A3L09_04145; 5-oxoprolinase (ATP-hydrolysing) subunit C: A3L09_04135.
  Propanoate <=> Propanoyl-CoA. ATP + Propanoate + CoA <=> ADP + Orthophosphate + Propanoyl-CoA (R00920, EC 6.2.1.13). Catalysed by acetate---CoA ligase (ADP-forming) subunit alpha: A3L09_01635, A3L09_04230, A3L09_08445, A3L09_10070; acetate---CoA ligase (ADP-forming) subunit beta: A3L09_07150, A3L09_08450.
  myo-Inositol 4-phosphate <=> myo-Inositol. myo-Inositol 4-phosphate + H2O <=> myo-Inositol + Orthophosphate (R01186, EC 3.1.3.25). Catalysed by myo-inositol-1(or 4)-monophosphatase: A3L09_06785.
  1D-myo-Inositol 3-phosphate <=> CDP-1L-myo-inositol. CTP + 1D-myo-Inositol 3-phosphate <=> Diphosphate + CDP-1L-myo-inositol (R09669, EC 2.7.7.74). Catalysed by 1L-myo-inositol 1-phosphate cytidylyltransferase / CDP-L-myo-inositol myo-inositolphosphotransferase: A3L09_03245.
  CDP-1L-myo-inositol <=> Bis(1L-myo-inositol)-3,1'-phosphate 1-phosphate. CDP-1L-myo-inositol + 1D-myo-Inositol 3-phosphate <=> CMP + Bis(1L-myo-inositol)-3,1'-phosphate 1-phosphate (R09670, EC 2.7.8.34). Catalysed by 1L-myo-inositol 1-phosphate cytidylyltransferase / CDP-L-myo-inositol myo-inositolphosphotransferase: A3L09_03245.
  Creatinine <=> Creatine. Creatinine + H2O <=> Creatine (R01884, EC 3.5.2.10). Catalysed by creatinine amidohydrolase: A3L09_09235.
  3'-Phosphoadenylyl sulfate <=> Adenylyl sulfate. 3'-Phosphoadenylyl sulfate + H2O <=> Adenylyl sulfate + Orthophosphate (R00508, EC 3.1.3.7). Catalysed by bifunctional oligoribonuclease and PAP phosphatase NrnA: A3L09_07235.
  Lactose <=> alpha-D-Glucose + D-Galactose. Lactose + H2O <=> alpha-D-Glucose + D-Galactose (R01678, EC 3.2.1.23). Catalysed by beta-galactosidase: A3L09_02495, A3L09_09005.
  sn-Glycerol 3-phosphate <=> Glycerol. ATP + Glycerol <=> ADP + sn-Glycerol 3-phosphate (R00847, EC 2.7.1.30). Catalysed by glycerol kinase: A3L09_03735.
  sn-Glycerol 3-phosphate <=> Glycerone phosphate. sn-Glycerol 3-phosphate + FAD <=> Glycerone phosphate + FADH2 (R00848, EC 1.1.5.3). Catalysed by glycerol-3-phosphate dehydrogenase: A3L09_03730.
  [Glycine cleavage system H]-N6-octanoyl-L-lysine <=> Dihydrolipoylprotein (R12691). Catalysed by lipoyl synthase: A3L09_01220; lipoyl synthase: A3L09_06745.
  D-Glucose 6-phosphate <=> D-Fructose 6-phosphate (R00771, EC 5.3.1.9). Catalysed by glucose-6-phosphate isomerase, archaeal: A3L09_08110.
  D-Glucose 6-phosphate <=> 1D-myo-Inositol 3-phosphate (R07324, EC 5.5.1.4). Catalysed by myo-inositol-1-phosphate synthase: A3L09_03240.
  Lactosylceramide <=> Glucosylceramide. Lactosylceramide + H2O <=> Glucosylceramide + D-Galactose (R03355, EC 3.2.1.23). Catalysed by beta-galactosidase: A3L09_02495, A3L09_09005.
  L-Fuculose 1-phosphate <=> Glycerone phosphate. L-Fuculose 1-phosphate <=> Glycerone phosphate + (S)-Lactaldehyde (R02262, EC 4.1.2.17). Catalysed by L-fuculose-phosphate aldolase: A3L09_01245.
  L-Asparagine <=> L-Aspartate. L-Asparagine + H2O <=> L-Aspartate + Ammonia (R00485, EC 3.5.1.1). Catalysed by L-asparaginase: A3L09_05760; L-asparaginase / beta-aspartyl-peptidase: A3L09_06735.
  L-Asparagine <=> L-Aspartate. ATP + L-Aspartate + L-Glutamine + H2O <=> AMP + Diphosphate + L-Asparagine + L-Glutamate (R00578, EC 6.3.5.4). Catalysed by asparagine synthase (glutamine-hydrolysing): A3L09_02900.
  ITP <=> IDP. ITP + H2O <=> IDP + Orthophosphate (R00719, EC 3.6.1.73). Catalysed by inosine/xanthosine triphosphatase: yjjX (A3L09_08955).
  ITP <=> IMP. ITP + H2O <=> IMP + Diphosphate (R00720, EC 3.6.1.66). Catalysed by XTP/dITP diphosphohydrolase: A3L09_00980.
  ITP <=> IDP. ATP + IDP <=> ADP + ITP (R00722, EC 2.7.4.6). Catalysed by nucleoside-diphosphate kinase: A3L09_00655.
  Dolichyl phosphate D-mannose <=> GDP-mannose + Dolichyl phosphate. GDP-mannose + Dolichyl phosphate <=> GDP + Dolichyl phosphate D-mannose (R01009, EC 2.4.1.83). Catalysed by dolichol-phosphate mannosyltransferase: A3L09_05450.
  Cob(I)alamin <=> Cobamide coenzyme. ATP + Cob(I)alamin <=> Triphosphate + Cobamide coenzyme (R01492, EC 2.5.1.17). Catalysed by cob(I)alamin adenosyltransferase: A3L09_04615; cob(I)alamin adenosyltransferase: A3L09_01255.
  Deoxycytidine <=> dCMP. dCMP + H2O <=> Deoxycytidine + Orthophosphate (R01664, EC 3.1.3.5). Catalysed by 5'/3'-nucleotidase: A3L09_06520.
  (R)-S-Lactoylglutathione <=> (R)-Lactate. (R)-S-Lactoylglutathione + H2O <=> Glutathione + (R)-Lactate (R01736, EC 3.1.2.6). Catalysed by hydroxyacylglutathione hydrolase: A3L09_05135.
  Nicotinamide-beta-riboside <=> Nicotinamide D-ribonucleotide. Nicotinamide D-ribonucleotide + H2O <=> Nicotinamide-beta-riboside + Orthophosphate (R02323, EC 3.1.3.5). Catalysed by 5'/3'-nucleotidase: A3L09_06520.
  Nicotinamide D-ribonucleotide <=> NAD+. ATP + Nicotinamide D-ribonucleotide <=> Diphosphate + NAD+ (R00137, EC 2.7.7.1). Catalysed by nicotinamide-nucleotide adenylyltransferase: A3L09_04005.
  Deoxyuridine <=> dUMP. ATP + Deoxyuridine <=> ADP + dUMP (R02099, EC 2.7.1.21). Catalysed by thymidine kinase: A3L09_09645.
  Deoxyuridine <=> dUMP. dUMP + H2O <=> Deoxyuridine + Orthophosphate (R02102, EC 3.1.3.5). Catalysed by 5'/3'-nucleotidase: A3L09_06520.
  Deoxyuridine <=> Uracil. Deoxyuridine + Orthophosphate <=> Uracil + 2-Deoxy-D-ribose 1-phosphate (R02484, EC 2.4.2.3). Catalysed by uridine phosphorylase: A3L09_04295.
  beta-D-Fructose 6-phosphate <=> alpha-D-Glucose 6-phosphate. alpha-D-Glucose 6-phosphate <=> beta-D-Fructose 6-phosphate (R02740, EC 5.3.1.9). Catalysed by glucose-6-phosphate isomerase, archaeal: A3L09_08110.
  2-Deoxy-D-ribose 1-phosphate <=> 2-Deoxy-D-ribose 5-phosphate (R02749, EC 5.4.2.7). Catalysed by phosphopentomutase: A3L09_09110.
  2-Deoxy-D-ribose 5-phosphate <=> D-Glyceraldehyde 3-phosphate. 2-Deoxy-D-ribose 5-phosphate <=> D-Glyceraldehyde 3-phosphate + Acetaldehyde (R01066, EC 4.1.2.4). Catalysed by deoxyribose-phosphate aldolase: A3L09_01015.
  3-Oxoacyl-[acyl-carrier protein] <=> (3R)-3-Hydroxyacyl-[acyl-carrier protein]. (3R)-3-Hydroxyacyl-[acyl-carrier protein] + NADP+ <=> 3-Oxoacyl-[acyl-carrier protein] + NADPH + H+ (R02767, EC 1.1.1.100). Catalysed by 3-oxoacyl-[acyl-carrier protein] reductase: A3L09_06280, A3L09_06420.
  XTP <=> Xanthosine 5'-phosphate. XTP + H2O <=> Xanthosine 5'-phosphate + Diphosphate (R02720, EC 3.6.1.66). Catalysed by XTP/dITP diphosphohydrolase: A3L09_00980.
  3'-AMP <=> Adenosine. 3'-AMP + H2O <=> Adenosine + Orthophosphate (R01562, EC 3.1.3.6). Catalysed by 5'/3'-nucleotidase: A3L09_06520.
  3'-UMP <=> Uridine. 3'-UMP + H2O <=> Uridine + Orthophosphate (R01877, EC 3.1.3.6). Catalysed by 5'/3'-nucleotidase: A3L09_06520.
  Carbamate <=> Carbamoyl phosphate. ATP + Carbamate <=> ADP + Carbamoyl phosphate (R01395, EC 2.7.2.2). Catalysed by carbamate kinase: A3L09_00275.
  L-Selenocysteine <=> L-Alanine + Hydrogen selenide. L-Selenocysteine + Reduced acceptor <=> Hydrogen selenide + L-Alanine + Acceptor (R03599, EC 4.4.1.16). Catalysed by cysteine desulfurase / selenocysteine lyase: A3L09_04785.
  Glutaminyl-tRNA <=> L-Glutamyl-tRNA(Gln). Glutaminyl-tRNA + L-Glutamate + Orthophosphate + ADP <=> L-Glutamyl-tRNA(Gln) + L-Glutamine + ATP + H2O (R03905, EC 6.3.5.7). Catalysed by glutamyl-tRNA(Gln) amidotransferase subunit E: A3L09_08160; glutamyl-tRNA(Gln) amidotransferase subunit D: A3L09_08165.
  3'-CMP <=> Cytidine. 3'-CMP + H2O <=> Cytidine + Orthophosphate (R02370, EC 3.1.3.6). Catalysed by 5'/3'-nucleotidase: A3L09_06520.
  L-Selenomethionine <=> Selenomethionyl-tRNA(Met). ATP + L-Selenomethionine + tRNA(Met) <=> AMP + Diphosphate + Selenomethionyl-tRNA(Met) (R04773, EC 6.1.1.10). Catalysed by methionyl-tRNA synthetase: A3L09_07305.
  Guanosine 3'-phosphate <=> Guanosine. Guanosine 3'-phosphate + H2O <=> Guanosine + Orthophosphate (R02148, EC 3.1.3.6). Catalysed by 5'/3'-nucleotidase: A3L09_06520.
  Chloroacetic acid <=> Glycolate. Chloroacetic acid + H2O <=> Glycolate + Hydrochloric acid (R05287, EC 3.8.1.2). Catalysed by 2-haloacid dehalogenase: A3L09_09460.
  (R)-Lipoate <=> Lipoyl-AMP. ATP + (R)-Lipoate <=> Diphosphate + Lipoyl-AMP (R07770, EC 6.3.1.20). Catalysed by lipoate---protein ligase: A3L09_07700, A3L09_10530.
  (R)-Lipoate <=> Enzyme N6-(lipoyl)lysine. ATP + (R)-Lipoate + [Lipoyl-carrier protein]-L-lysine <=> Protein N6-(lipoyl)lysine + AMP + Diphosphate (R11143, EC 6.3.1.20). Catalysed by lipoate---protein ligase: A3L09_07700, A3L09_10530.
  (R)-Lipoate <=> Lipoylprotein. ATP + (R)-Lipoate + Glycine cleavage system H <=> Lipoylprotein + AMP + Diphosphate (R12433, EC 6.3.1.20). Catalysed by lipoate---protein ligase: A3L09_07700, A3L09_10530.
  Dihydrolipoate <=> Dihydrolipoyl-AMP. ATP + Dihydrolipoate <=> Dihydrolipoyl-AMP + Diphosphate (R12434). Catalysed by lipoate---protein ligase: A3L09_07700, A3L09_10530.

Other genes on the map:
  A3L09_00805: V-type ATP synthase subunit H [K02107]
  A3L09_00835: V-type ATP synthase subunit A [K02117; EC 7.1.2.2, 7.2.2.1]
  A3L09_00840: V-type ATP synthase subunit B [K02118]
  A3L09_00825: V-type ATP synthase subunit C [K02119]
  A3L09_00845: V-type ATP synthase subunit D [K02120]
  A3L09_00820: V-type ATP synthase subunit E [K02121]
  A3L09_00830: V-type ATP synthase subunit F [K02122]
  A3L09_00810: V-type ATP synthase subunit I [K02123]
  A3L09_00815: V-type ATP synthase subunit K [K02124]

The pathway described above: Metabolic pathways - Thermococcus profundus
KEGG pathway tprf01100

Modules complete in this genome:
  C10-C20 isoprenoid biosynthesis, bacteria (M00364)
  C10-C20 isoprenoid biosynthesis, archaea (M00365)
  Adenine ribonucleotide biosynthesis, IMP => ADP,ATP (M00049)
  Pyrimidine ribonucleotide biosynthesis, UMP => UDP/UTP,CDP/CTP (M00052)
  Polyamine biosynthesis, arginine => agmatine => putrescine => spermidine (M00133)
  Glycolysis, core module involving three-carbon compounds (M00002)
  Gluconeogenesis, oxaloacetate => fructose-6P (M00003)
  PRPP biosynthesis, ribose-5P => PRPP (M00005)
  Glycolysis (Embden-Meyerhof pathway), glucose => pyruvate (M00001)
  V/A-type ATPase, prokaryotes (M00159)
  Pentose phosphate pathway, archaea, fructose-6P => ribose-5P (M00580)
  Pyruvate oxidation, pyruvate => acetyl-CoA (M00307)
  C5 isoprenoid biosynthesis, mevalonate pathway, archaea (M00849)
  dTDP-L-Rha biosynthesis, Glc-1P => dTDP-L-Rha (M00793)
  Glycogen biosynthesis, glucose-1P => glycogen/starch (M00854)
  Molybdenum cofactor biosynthesis, GTP => molybdenum cofactor (M00880)
  Coenzyme A biosynthesis, archaea, 2-oxoisovalerate => 4-phosphopantoate => CoA (M00914)
  Pentose bisphosphate pathway (nucleoside degradation), archaea, nucleoside/NMP => 3-PGA/glycerone phosphate (M00968)
  UDP-GlcNAc biosynthesis, prokaryotes, Fru-6P => UDP-GlcNAc (M00909)
  Pyridoxal phosphate biosynthesis, R5P + glyceraldehyde-3P + glutamine => pyridoxal-P (M00916)
  Thiamine biosynthesis, archaea, AIR (+ NAD+) => TMP/TPP (M00896)
  GDP-Man biosynthesis, Fru-6P => GDP-Man (M01000)
  Sulfur reduction, sulfur => sulfide (M00986)

Related pathways:
  Glycolysis / Gluconeogenesis; Citrate cycle (TCA cycle); Pentose phosphate pathway; Pentose and glucuronate interconversions; Fructose and mannose metabolism; Galactose metabolism; Fatty acid biosynthesis; Fatty acid degradation; Ubiquinone and other terpenoid-quinone biosynthesis; Oxidative phosphorylation; Arginine biosynthesis; Purine metabolism; Pyrimidine metabolism; Alanine, aspartate and glutamate metabolism; Glycine, serine and threonine metabolism; Cysteine and methionine metabolism; Valine, leucine and isoleucine degradation; Lysine biosynthesis; Arginine and proline metabolism; Tyrosine metabolism; Phenylalanine metabolism; Benzoate degradation; Phenylalanine, tyrosine and tryptophan biosynthesis; Novobiocin biosynthesis; beta-Alanine metabolism; Selenocompound metabolism; Cyanoamino acid metabolism; D-Amino acid metabolism; Glutathione metabolism; Starch and sucrose metabolism; Other glycan degradation; Amino sugar and nucleotide sugar metabolism; Streptomycin biosynthesis; Polyketide sugar unit biosynthesis; Acarbose and validamycin biosynthesis; Exopolysaccharide biosynthesis; Teichoic acid biosynthesis; Glycerolipid metabolism; Inositol phosphate metabolism; Glycerophospholipid metabolism; Pyruvate metabolism; Aminobenzoate degradation; Glyoxylate and dicarboxylate metabolism; Nitrotoluene degradation; Propanoate metabolism; Butanoate metabolism; One carbon pool by folate; Methane metabolism; Carbon fixation by Calvin cycle; Other carbon fixation pathways; Thiamine metabolism; Riboflavin metabolism; Vitamin B6 metabolism; Nicotinate and nicotinamide metabolism; Pantothenate and CoA biosynthesis; Biotin metabolism; Lipoic acid metabolism; Folate biosynthesis; Porphyrin metabolism; Terpenoid backbone biosynthesis; Nitrogen metabolism; Sulfur metabolism
